Arginine and proline metabolism in an organism or community that the file does not name
Subsystem of 364 (emmaatlls/git_repository_emma), a genome-scale metabolic model of an organism or community that the file does not name. It holds 38 reactions and 30 genes.
The model file names no subsystems; reactions are grouped by the subsystem or pathway that their identifiers have in BiGG, VMH, KEGG or MetaCyc, so a group may be only a fragment of its pathway.

- 4-Aminobutanal + H2O + NAD+ → 4-Aminobutanoate + 2 H+ + NADH in the cytosol. Aminobutyraldehyde dehydrogenase (EC 1.2.1.-, 1.2.1.19, 1.2.1.3), encoded by POLKBP_03353.
- N2-Acetyl-L-ornithine + H2O → Acetate + Ornithine in the cytosol. Acetylornithine deacetylase (EC 3.5.1.14, 3.5.1.16), encoded by POLKBP_02116 or POLKBP_03108.
- Carbamoyl phosphate + Ornithine ⇌ L-Citrulline + H+ + Phosphate in the cytosol. Ornithine carbamoyltransferase (EC 2.1.3.3), encoded by POLKBP_02118.
- L-Aspartate + ATP + L-Citrulline → AMP + N(omega)-(L-Arginino)succinate + H+ + Diphosphate in the cytosol. Argininosuccinate synthase (EC 6.3.4.5), encoded by POLKBP_02117.
- N(omega)-(L-Arginino)succinate ⇌ L-Arginine + Fumarate in the cytosol. Argininosuccinate lyase (EC 4.3.2.1), encoded by POLKBP_02112.
- L-Arginine + H+ → Agmatine + CO2 in the cytosol. Arginine decarboxylase (EC 4.1.1.19), encoded by POLKBP_03189.
- Agmatine + H2O → Putrescine + Urea in the cytosol. Agmatinase (EC 3.5.3.11), encoded by POLKBP_03779.
- Acetyl-CoA + Putrescine → N Acetylputrescine + CoA + H+ in the cytosol. Putrescine acetyltransferase (EC 2.3.1.57), encoded by POLKBP_03148.
- N Acetylputrescine + H2O + O2 → Hydrogen peroxide + N4 Acetylaminobutanal + Ammonium in the cytosol. N acetylputrescine oxygen oxireductase  deaminating (EC 1.4.3.4), no gene assigned.
- H2O + N4 Acetylaminobutanal + NAD+ → 4 Acetamidobutanoate + 2 H+ + NADH in the cytosol. N4 AcetylaminobutanalNAD oxidoreductase (EC 1.2.1.3), encoded by POLKBP_01289 or POLKBP_03353.
- S-Adenosylmethioninamine + Putrescine → 5-Methylthioadenosine + H+ + Spermidine in the cytosol. Spermidine synthase (EC 2.5.1.16), encoded by POLKBP_02605 or POLKBP_03190.
- 5-Methylthioadenosine + Phosphate → 5-Methylthio-5-deoxy-D-ribose 1-phosphate + Adenine in the cytosol. 5  methylthioadenosine phosphorylase (EC 2.4.2.28), encoded by POLKBP_02394.
- 5-Methylthio-5-deoxy-D-ribose 1-phosphate ⇌ 5-Methylthio-5-deoxy-D-ribulose 1-phosphate in the cytosol. 5-methylthioribose-1-phosphate isomerase (EC 5.3.1.23), encoded by POLKBP_01970.
- 5-Methylthio-5-deoxy-D-ribulose 1-phosphate → 2,3-diketo-5-methylthio-1-phosphopentane + H2O in the cytosol. 5-Methylthio-5-deoxy-D-ribulose 1-phosphate dehydratase (EC 4.2.1.109), encoded by POLKBP_01324 or POLKBP_01326.
- 2,3-diketo-5-methylthio-1-phosphopentane + 3 H2O + 2 NAD+ → 2-keto-4-methylthiobutyrate + Formate + 4 H+ + 2 NADH + Phosphate in the cytosol. 2,3-diketo-5-methylthio-1-phosphopentane degradation reaction, no gene assigned.
- 2-keto-4-methylthiobutyrate + L-Glutamate → 2-Oxoglutarate + L-Methionine in the cytosol. 2-keto-4-methylthiobutyrate transamination (EC 2.6.1.5, 2.6.1.57), encoded by POLKBP_03477.
- N2-Acetyl-L-ornithine + 2-Oxoglutarate ⇌ N-Acetyl-L-glutamate 5-semialdehyde + L-Glutamate in the cytosol. Acetylornithine transaminase (EC 2.6.1.11), encoded by POLKBP_01216 or POLKBP_02713.
- N-Acetyl-L-glutamate 5-semialdehyde + H2O → Acetate + L-Glutamate 5-semialdehyde in the cytosol. N-acetylornithine deacetylase, encoded by POLKBP_02116.
- 2-Oxoglutarate + Ornithine ⇌ L-Glutamate 5-semialdehyde + L-Glutamate in the cytosol. Ornithine transaminase (EC 2.6.1.13), no gene assigned.
- ATP + L-Glutamate → ADP + L-Glutamate 5-phosphate in the cytosol. Glutamate 5-kinase (EC 2.7.2.11), encoded by POLKBP_02110.
- L-Glutamate 5-phosphate + H+ + NADPH → L-Glutamate 5-semialdehyde + NADP+ + Phosphate in the cytosol. Glutamate-5-semialdehyde dehydrogenase (EC 1.2.1.41), encoded by POLKBP_02109.
- ATP + Reduced glutathione + Spermidine → ADP + Glutathionylspermidine + H+ + Phosphate in the cytosol. Glutathionylspermidine synthetase (EC 6.3.1.8, 6.3.1.9), encoded by POLKBP_03242.
- Glutathionylspermidine + H2O → Reduced glutathione + Spermidine in the cytosol. Glutathionylspermidine amidase (EC 3.5.1.-, 3.5.1.78), encoded by POLKBP_03242.
- L-Arginine + H2O → L-Citrulline + Ammonium in the cytosol. Arginine deiminase (EC 3.5.3.6), encoded by POLKBP_01496.
- L-Arginine ⇌ D-Arginine in the cytosol. Arginine racemase, no gene assigned.
- L-Arginine + Pyruvate ⇌ 2-Oxoarginine + L-Alanine in the cytosol. L Arginine pyruvate transaminase (EC 2.6.1.84), no gene assigned.
- S-Adenosyl-L-methionine + H+ → S-Adenosylmethioninamine + CO2 in the cytosol. Adenosylmethionine decarboxylase (EC 4.1.1.50), encoded by POLKBP_03136.
- L-Arginine + H+ → Agmatine + CO2 in the periplasm. Arginine decarboxylase (EC 4.1.1.19), encoded by POLKBP_03189.
- 2 ATP + L-Glutamine + H2O + Bicarbonate → 2 ADP + Carbamoyl phosphate + L-Glutamate + 2 H+ + Phosphate in the cytosol. Carbamoyl-phosphate synthase (glutamine-hydrolysing) (EC 6.3.5.5), encoded by POLKBP_01346 or POLKBP_01347 or (POLKBP_01346 and POLKBP_01347).
- L 1 Pyrroline 3 hydroxy 5 carboxylate + 2 H2O + NAD+ → L erythro 4 Hydroxyglutamate + H+ + NADH in the cytosol. L-1-pyrroline-3-hydroxy-5-carboxylate dehydrogenase (EC 1.2.1.88, 1.5.1.12), encoded by POLKBP_00016.
- L 1 Pyrroline 3 hydroxy 5 carboxylate + 2 H2O + NADP+ → L erythro 4 Hydroxyglutamate + H+ + NADPH in the cytosol. PY5CDHE, encoded by POLKBP_00016.
- H2O + NAD+ + Succinic semialdehyde → 2 H+ + NADH + Succinate in the cytosol. Succinate-semialdehyde dehydrogenase (NAD) (EC 1.2.1.16, 1.2.1.24), encoded by POLKBP_01005 or POLKBP_01606.
- H2O + NADP+ + Succinic semialdehyde → 2 H+ + NADPH + Succinate in the cytosol. Succinate-semialdehyde dehydrogenase (NADP) (EC 1.2.1.16, 1.2.1.79), encoded by POLKBP_01005 or POLKBP_01606.
- 1-Pyrroline-5-carboxylate + 2 H2O + NAD+ → L-Glutamate + H+ + NADH in the cytosol. 1-pyrroline-5-carboxylate dehydrogenase (EC 1.2.1.88, 1.5.1.12), encoded by POLKBP_00016.
- 1-Pyrroline-5-carboxylate + 2 H+ + NADPH → NADP+ + L-Proline in the cytosol. Pyrroline-5-carboxylate reductase (EC 1.5.1.2), encoded by POLKBP_00594.
- FAD + L-Proline → 1-Pyrroline-5-carboxylate + FADH2 + H+ in the cytosol. Proline dehydrogenase (EC 1.5.-.-, 1.5.99.8), encoded by POLKBP_00016.
- L-Proline + Ubiquinone-8 → 1-Pyrroline-5-carboxylate + H+ + Ubiquinol-8 in the cytosol. Proline dehydrogenase (q8), encoded by POLKBP_00016.
- L-Proline ⇌ D-Proline + H+ in the cytosol. PROR, no gene assigned.

Genes: POLKBP_03353, POLKBP_02116, POLKBP_03108, POLKBP_01216, POLKBP_02713, POLKBP_03136, POLKBP_03779, POLKBP_03189, POLKBP_01496, POLKBP_02112, POLKBP_02117, POLKBP_01346, POLKBP_01347, POLKBP_02109, POLKBP_02110, POLKBP_03242, POLKBP_01324, POLKBP_01326, POLKBP_02394, POLKBP_01970, POLKBP_01289, POLKBP_02118, POLKBP_00016, POLKBP_00594, POLKBP_03148, POLKBP_02605, POLKBP_03190, POLKBP_01005, POLKBP_01606, POLKBP_03477